One subsystem of Path2Models BMID000000142163, a genome-scale metabolic model of Turneriella parva (strain ATCC BAA-1111 / DSM 21527 / NCTC 11395 / H): 6 reactions and 1 gene.
The model assigns no subsystems; reactions are grouped by the KEGG pathway of their KEGG reaction, so a group may be only a fragment of its pathway. Arrows are two-way because the pipeline did not curate directions.

1. 4-carboxymethylenebut-2-en-4-olide lactonohydrolase, EC 3.1.1.45
   H2O + trans-dienelactone <=> H(+) + maleylacetate  (intracellular)
   Genes: Turpa_0281

2. 4-Carboxymethylenebut-2-en-4-olide lactonohydrolase, EC 3.1.1.45
   H2O + 4-carboxylatomethylenebut-2-en-4-olide <=> H(+) + maleylacetate  (intracellular)
   Genes: Turpa_0281

3. 4-carboxymethylenebut-2-en-4-olide lactonohydrolase, EC 3.1.1.45
   H2O + 2,5-dichloro-trans-dienelactone <=> H(+) + 2,5-dichloro-4-oxohex-2-enedioate(2-)  (intracellular)
   Genes: Turpa_0281

4. R05511, EC 3.1.1.45
   H2O + cis-2-chloro-4-carboxylatomethylenebut-2-en-1,4-olide <=> H(+) + 2-chloromaleylacetate  (intracellular)
   Genes: Turpa_0281

5. Protoanemonin lactonohydrolase, EC 3.1.1.45
   H2O + protoanemonin <=> H(+) + cis-Acetylacrylate  (intracellular)
   Genes: Turpa_0281

6. 2,3,5-trichlorodienelactone lactonohydrolase, EC 3.1.1.45
   H2O + 2,3,5-Trichlorodienelactone <=> H(+) + 2,3,5-trichloromaleylacetic acid  (intracellular)
   Genes: Turpa_0281

Subsystem: Chlorocyclohexane and chlorobenzene degradation